LYSINE METABOLISM in an organism or community that the file does not name
Subsystem of AUG25_reduced_model_CF_WT_P6_Bio141 (LewisLabUCSD/iCHO3K), a genome-scale metabolic model of an organism or community that the file does not name. It holds 21 reactions and 49 genes.

1. Delta-1-Piperideine-6-carboxylate dehydrogenase (THP2CDH)
   h2o + nicotinamide adenine dinucleotide + 2,3,4,5-tetrahydropyridine-2-carboxylate <-> 2 proton + nicotinamide adenine dinucleotide - reduced + l 2 aminoadipate 6 semialdehyde c6h11no3  (cytosol)
   Genes: Aldh7a1

2. AAPSAS
   proton + h2o + 2,3,4,5-tetrahydropyridine-2-carboxylate <-> l 2 aminoadipate 6 semialdehyde c6h11no3  (cytosol)
   Genes: Aldh7a1

3. L-2-Aminoadipate-6-semialdehyde:NAD+ 6-oxidoreductase Lysine degradation EC:1.2.1.31 (AASAD3)
   h2o + nicotinamide adenine dinucleotide + l 2 aminoadipate 6 semialdehyde c6h11no3 <-> 2 proton + nicotinamide adenine dinucleotide - reduced + l 2 aminoadipate c6h10no4  (cytosol)
   Genes: Aldh7a1

4. L-2-aminoadipate shuttle (cytosol/mitochondria) (2AMADPTm)
   2-oxoglutarate [mitochondrion] + l 2 aminoadipate c6h10no4 [cytosol] <-> 2-oxoglutarate [cytosol] + l 2 aminoadipate c6h10no4 [mitochondrion]
   Genes: Slc25a21

5. 2-aminoadipate transaminase (r0450), EC 2.6.1.39
   2-oxoglutarate + l 2 aminoadipate c6h10no4 <-> l-glutamate(1-) + 2 oxoadipate c6h6o5  (mitochondrion)
   Genes: Aadat

6. 2-Oxoadipate:lipoamde 2-oxidoreductase(decarboxylating and acceptor-succinylating) (mitochondria) (2OXOADOXm), EC 1.2.1.52, 1.2.4.2, 1.8.1.4
   coenzyme a + nicotinamide adenine dinucleotide + 2 oxoadipate c6h6o5 -> nicotinamide adenine dinucleotide - reduced + co2 + glutaryl coenzyme a  (mitochondrion)
   Genes: (Ogdh and Dlst and Dld) or (Ogdhl and Dlst and Dld) or (Dhtkd1 and Dlst and Dld)

7. N6-(L-1,3-Dicarboxypropyl)-L-lysine:NAD+ oxidoreductase; N6-(L-1,3-Dicarboxypropyl)-L-lysine:NAD+ oxidoreductase (L-glutamate-forming) Lysine degradation EC:1.5.1.9 (r0525)
   h2o + nicotinamide adenine dinucleotide + l-saccharopinate(1-) <-> proton + l-glutamate(1-) + nicotinamide adenine dinucleotide - reduced + l 2 aminoadipate 6 semialdehyde c6h11no3  (mitochondrion)
   Genes: Sccpdh or Aass

8. L-aminoadipate-semialdehyde dehydrogenase (NADH), mitochondrial (AASAD3m), EC 1.2.1.31
   h2o + nicotinamide adenine dinucleotide + l 2 aminoadipate 6 semialdehyde c6h11no3 -> 2 proton + nicotinamide adenine dinucleotide - reduced + l 2 aminoadipate c6h10no4  (mitochondrion)
   Genes: Aldh7a1

9. 4-Trimethylammoniobutanoate,2-oxoglutarate:oxygen oxidoreductase (3-hydroxylating) (BBHOX), EC 1.14.11.1
   o2 + 2-oxoglutarate + 4-trimethylammoniobutanoate -> co2 + succinate + l-carnitine  (cytosol)
   Genes: Bbox1

10. Protein Lysine, 2-Oxoglutarate:Oxygen Oxidoreductase (5-Hydroxylating) (HMR_6983)
   proton + o2 + 2-oxoglutarate + peptidyl-l-lysine -> h2o + co2 + succinate + 5-Hydroxylysine  (cytosol)
   Genes: Plod1 or Plod3 or Plod2 or Cercam

11. hydroxylysine kinase (HOLYSK), EC 2.7.1.81
   gtp c10h12n5o14p3 + 5-Hydroxylysine -> gdp c10h12n5o11p2 + 5-phosphonooxy-l-lysine  (cytosol)
   Genes: Hykk

12. 5-phosphonooxy-L-lysine phosphate-lyase (AGXT2L2), EC 4, 4.2.3.134
   h2o + 5-phosphonooxy-l-lysine -> ammonium + phosphate + l 2 aminoadipate 6 semialdehyde c6h11no3  (cytosol)
   Genes: Phykpl

13. trimethyllysine dioxygenase (TMLYSOX), EC 1.14.11.8
   o2 + 2-oxoglutarate + n6,n6,n6-trimethyl-l-lysine -> co2 + succinate + 3-hydroxy-n6,n6,n6-trimethyl-l-lysine  (cytosol)
   Genes: Tmlhe

14. glycine hydroxymethyltransferase (GHMT3), EC 4.1.2.-
   proton + 3-hydroxy-n6,n6,n6-trimethyl-l-lysine -> glycine + 4-trimethylammoniobutanal  (cytosol)
   Genes: Shmt1

15. 4-trimethylaminobutyraldehyde dehydrogenase (TMABADH), EC 1.2.1.47
   h2o + nicotinamide adenine dinucleotide + 4-trimethylammoniobutanal -> 2 proton + nicotinamide adenine dinucleotide - reduced + 4-trimethylammoniobutanoate  (cytosol)
   Genes: Aldh9a1

16. HMR 6975 (HMR_6975)
   s-adenosyl-l-methionine + peptidyl-l-lysine -> s-adenosyl-l-homocysteine + protein n6-methyl-l-lysine  (cytosol)
   Genes: Kmt2e or Kmt2c or Setd1a or Suv39h1 or Dot1l or Kmt2b or Nsd2 or Kmt5b or Ash1l or Kmt2a or Kmt5c or Setdb2 or Setd1b or Setdb1 or Setd7 or Nsd3 or Suv39h2 or Nsd1 or Kmt2d or Ehmt1 or Setd2 or Kmt5a or Smyd3 or Ehmt2

17. S-Adenosyl-L-Methionine:Cytochrome-C-L-Lysine N6-Methyltransferase (HMR_6976)
   s-adenosyl-l-methionine + protein n6-methyl-l-lysine -> s-adenosyl-l-homocysteine + protein n6,n6-dimethyl-l-lysine  (cytosol)
   Genes: Kmt2e or Kmt2c or Setd1a or Suv39h1 or Dot1l or Kmt2b or Nsd2 or Kmt5b or Ash1l or Kmt2a or Kmt5c or Setdb2 or Setd1b or Setdb1 or Setd7 or Nsd3 or Suv39h2 or Nsd1 or Kmt2d or Ehmt1 or Setd2 or Kmt5a or Smyd3 or Ehmt2

18. S-Adenosyl-L-Methionine:Cytochrome-C-L-Lysine N6-Methyltransferase (HMR_6977)
   s-adenosyl-l-methionine + protein n6,n6-dimethyl-l-lysine -> s-adenosyl-l-homocysteine + protein n6,n6,n6-trimethyl-l-lysine  (cytosol)
   Genes: Kmt2e or Kmt2c or Setd1a or Suv39h1 or Dot1l or Kmt2b or Nsd2 or Kmt5b or Ash1l or Kmt2a or Kmt5c or Setdb2 or Setd1b or Setdb1 or Setd7 or Nsd3 or Suv39h2 or Nsd1 or Kmt2d or Ehmt1 or Setd2 or Kmt5a or Smyd3 or Ehmt2

19. Signal Peptidase I (HMR_6978)
   h2o + protein n6,n6,n6-trimethyl-l-lysine -> proton + n6,n6,n6-trimethyl-l-lysine  (cytosol)
   Genes: Spcs1 or Spcs2 or LOC100766720 or Sec11a or Sec11c

20. saccharopine dehydrogenase (NADP, L-lysine forming), mitochondrial (SACCD3m), EC 1.5.1.8
   proton + 2-oxoglutarate + nicotinamide adenine dinucleotide phosphate - reduced + l-lysinium(1+) -> h2o + nicotinamide adenine dinucleotide phosphate + l-saccharopinate(1-)  (mitochondrion)
   Genes: Aass

21. saccharopine dehydrogenase (NAD, L-glutamate forming), mitochondrial (SACCD4m), EC 1.5.1.10, 1.5.1.9
   h2o + nicotinamide adenine dinucleotide phosphate + l-saccharopinate(1-) -> proton + l-glutamate(1-) + nicotinamide adenine dinucleotide phosphate - reduced + l 2 aminoadipate 6 semialdehyde c6h11no3  (mitochondrion)
   Genes: Sccpdh or Aass